Path2Models BMID000000141681: Reactions with no subsystem
Organism: Thermoanaerobacterium xylanolyticum (strain ATCC 49914 / DSM 7097 / LX-11)
12 reactions and 26 genes.

reaction | equation | compartment | EC | gene rule | PMID
MNXR15807_i: O3-acetyl-L-serine:thiosulfate 2-amino-2-carboxyethyltransferase (reducing, L-cysteine-forming) | H(+) + thioredoxin + trioxidosulfanidosulfate(1-) + O-acetyl-L-serine zwitterion ⇌ thioredoxin disulfide + acetate + L-cysteine zwitterion + HSO(3)(-) | intracellular | 2.5.1.47, 2.5.1.49, 4.2.99.8 | Thexy_0591 or Thexy_0603 | -
MNXR56370_i: 2-Acetolactate pyruvate-lyase (carboxylating) | pyruvate + 2-Hydroxyethyl-ThPP ⇌ H(+) + 2-acetyllactate + Thiamine diphosphate | intracellular | 2.2.1.6 | Thexy_0012 or Thexy_0019 | -
MNXR17318_i: R07464 | 4-methyl-5-(2-phosphonatooxyethyl)thiazole(2-) ⇌ C15815 + 1-deoxy-D-xylulose 5-phosphate(2-) + L-tyrosine zwitterion | intracellular | - | Thexy_0899 | -
MNXR30608_i: citrate hydroxymutase | isocitrate(3-) ⇌ citrate | intracellular | 4.2.1.3 | Thexy_1925 | -
MNXR48458_i: 2-oxoglutarate:[dihydrolipoyllysine-residue succinyltransferase]-lipoyllysine 2-oxidoreductase (decarboxylating, acceptor-succinylating) | 2 H(+) + 2-oxoglutarate + Enzyme N6-(lipoyl)lysine ⇌ CO(2) + [Dihydrolipoyllysine-residue succinyltransferase] S-succinyldihydrolipoyllysine | intracellular | 1.2.4.2 | Thexy_0387 or Thexy_0388 or Thexy_0390 or Thexy_0914 or Thexy_1615 or Thexy_1616 or Thexy_1617 or Thexy_1618 or Thexy_1629 or Thexy_1630 or Thexy_1631 or Thexy_1632 or Thexy_2267 or Thexy_2268 | -
MNXR4132_i: pyruvate:NAD+ 2-oxidoreductase (CoA-acetylating) | CoA + pyruvate + NAD(+) ⇌ NADH(2-) + CO(2) + acetyl-CoA(4-) | intracellular | 1.2.1.-, 1.2.1.51, 1.2.4.1, 1.8.1.4, 2.3.1.12 | Thexy_0062 or Thexy_0914 | -
R10219_i: Tetrahydrosarcinapterin + Acetyl-CoA <=> 5-Methyl-H4SPT + CoA + CO | 5,6,7,8-tetrahydrosarcinapterin + acetyl-CoA(4-) ⇌ 5-methyltetrahydrosarcinapterin(4-) + CoA + carbon monoxide(1+) | intracellular | 2.3.1.- | Thexy_0512 | -
MNXR595_i: 2-Oxoglutarate dehydrogenase complex | CoA + 2-oxoglutarate + NAD(+) ⇌ NADH(2-) + CO(2) + succinyl-CoA(5-) | intracellular | 1.2.1.52, 1.2.4.2, 1.8.1.4, 2.3.1.61 | Thexy_0387 or Thexy_0388 or Thexy_0390 or Thexy_0914 or Thexy_1615 or Thexy_1616 or Thexy_1617 or Thexy_1618 or Thexy_1629 or Thexy_1630 or Thexy_1631 or Thexy_1632 or Thexy_2267 or Thexy_2268 | -
MNXR5662_i: RXN-13158.c | NAD(+) + (2R,3S)-3-isopropylmalate(2-) ⇌ NADH(2-) + CO(2) + 4-methyl-2-oxopentanoate | intracellular | 1.1.1.85 | Thexy_0017 | -
MNXR2968_i: L-Histidinol:NAD+ oxidoreductase | 3 H(+) + 2 NADH(2-) + L-histidine zwitterion ⇌ L-histidinol(1+) + H2O + 2 NAD(+) | intracellular | 1.1.1.23 | Thexy_0446 | -
MNXR6217_i: 3-isopropylmalate dehydratase | (2S)-2-isopropylmalate(2-) ⇌ (2R,3S)-3-isopropylmalate(2-) | intracellular | 4.2.1.33 | Thexy_0015 or Thexy_0016 | -
BIOMASS_REACTION | glycine + L-tyrosine zwitterion + L-aspartate(1-) + L-lysinium(1+) + L-threonine zwitterion + L-isoleucine zwitterion + L-leucine zwitterion + L-valine zwitterion + L-argininium(1+) + L-asparagine zwitterion + glutamate(1-) + L-glutamine zwitterion + L-proline + L-histidine zwitterion + L-alanine zwitterion + L-serine + L-cysteine zwitterion + L-methionine zwitterion + L-phenylalanine + L-tryptophan zwitterion + AMP + GMP(3-) + CMP + UMP(2-) + dAMP + dGMP(2-) + dCMP(2-) + dTMP + glycogen + ATP → ADP + phosphate + biomass | biomass | - | - | -

Genes: Thexy_0591, Thexy_0603, Thexy_0012, Thexy_0019, Thexy_0899, Thexy_1925, Thexy_0062, Thexy_0914, Thexy_0387, Thexy_0388, Thexy_0390, Thexy_1615, Thexy_1616, Thexy_1617, Thexy_1618, Thexy_1629, Thexy_1630, Thexy_1631, Thexy_1632, Thexy_2267, Thexy_2268, Thexy_0512, Thexy_0017, Thexy_0015, Thexy_0016, Thexy_0446